Model Exported from COBRA Toolbox (emilpaulitz/PCM): MetaCyc:pyrimidine deoxyribonucleotide phosphorylation
Organism: an organism or community that the file does not name
3 reactions and 3 genes.

- Adenosine 5-triphosphate + H+, proton + dCDP ⇌ Adenosine 5-diphosphate + dCTP in the chloroplast. ATP:dCDP phosphotransferase (EC 2.7.4.6), encoded by At4g11010 or At5g63310 or At4g23900. Rhea 27678, 27679; KEGG R02326; MetaNetX MNXR101939.
- Adenosine 5-triphosphate + H+, proton + dTDP ⇌ Adenosine 5-diphosphate + dTTP in the chloroplast. ATP:dTDP phosphotransferase (EC 2.7.4.6), encoded by At4g11010 or At5g63310 or At4g23900. Rhea 27682, 27683; KEGG R02093; MetaNetX MNXR101937.
- Adenosine 5-triphosphate + H+, proton + dTMP → Adenosine 5-diphosphate + dTDP in the chloroplast. ATP:dTMP phosphotransferase (EC 2.7.4.12, 2.7.4.9), no gene assigned. Rhea 13517, 13518; KEGG R02094; MetaNetX MNXR97804. Imported from aragem model, gpr from Uniprot

Genes: At4g11010, At5g63310, At4g23900